Path2Models BMID000000141386: Vitamin B6 metabolism
Organism: Sulfolobus tokodaii (strain DSM 16993 / JCM 10545 / NBRC 100140 / 7)
2 reactions and 4 genes.
The model assigns no subsystems; reactions are grouped by the KEGG pathway of their KEGG reaction, so a group may be only a fragment of its pathway. Arrows are two-way because the pipeline did not curate directions.

1. Pyridoxal 5-phosphate synthase (MNXR60414_i), EC 4.3.3.6
   H(+) + pyridoxal 5'-phosphate + 3 H2O + L-glutamate + phosphate <=> D-ribulose 5-phosphate(2-) + L-glutamine zwitterion + D-glyceraldehyde 3-phosphate  (intracellular)
   Genes: pdxT [ST1442] or pdxS [ST1441]

2. O-Phospho-4-hydroxy-L-threonine phospho-lyase (adding water) (MNXR239_i), EC 4.2.3.1
   H2O + 4-(phosphonooxy)-L-threonine <=> 4-hydroxy-L-threonine + phosphate  (intracellular)
   Genes: STK_RS05315 [ST0960] or thrC [ST1240]